iSynCJ816 (hongzhonglu/AlphaGEM): Sulfolipid Biosynthesis
Organism: an organism or community that the file does not name
13 reactions and 4 genes.
The model file names no subsystems; reactions are grouped by the subsystem or pathway that their identifiers have in BiGG, VMH, KEGG or MetaCyc, so a group may be only a fragment of its pathway.

1. UDP-6-sulfo-6-deoxyglucose sulfohydrolase, EC 3.13.1.1
   H+ + Sulfite + UDPglucose → H2O + UDP-6-sulfoquinovose  (cytosol)
   Genes: SGL_RS04850

2. Sulfoquinovosyltransferase  (n-C16 0)
   1,2-Diacyl-sn-glycerol (dihexadecanoyl, n-C16:0) + H2O + UDP-6-sulfoquinovose → H+ + Sulfoquinovosyldiacylglycerol (n-C16 0) + UDP C9H11N2O12P2  (cytosol)
   Genes: SGL_RS12975

3. Sulfoquinovosyltransferase  (n-C16 1)
   1,2-Diacyl-sn-glycerol (dihexadec-9-enoyl, n-C16:1) + H2O + UDP-6-sulfoquinovose → H+ + Sulfoquinovosyldiacylglycerol (n-C16 1) + UDP C9H11N2O12P2  (cytosol)
   Genes: SGL_RS12975

4. Sulfoquinovosyltransferase  (n-C18 0)
   1,2-Diacyl-sn-glycerol (dioctadecanoyl, n-C18:0) + H2O + UDP-6-sulfoquinovose → H+ + Sulfoquinovosyldiacylglycerol (n-C18 0) + UDP C9H11N2O12P2  (cytosol)
   Genes: SGL_RS12975

5. Sulfoquinovosyltransferase  (n-C18 1)
   1,2-Diacyl-sn-glycerol (dioctadec-11-enoyl, n-C18:1) + H2O + UDP-6-sulfoquinovose → H+ + Sulfoquinovosyldiacylglycerol (n-C18 1) + UDP C9H11N2O12P2  (cytosol)
   Genes: SGL_RS12975

6. Sulfoquinovosyltransferase  (n-C18 1)
   1,2-Diacyl-sn-glycerol (dioctadec-9-enoyl, n-C18 1) + H2O + UDP-6-sulfoquinovose → H+ + Sulfoquinovosyldiacylglycerol (n-C18 1) + UDP C9H11N2O12P2  (cytosol)
   Genes: SGL_RS12975

7. Sulfoquinovosyltransferase  (n-C18 2)
   1,2-Diacyl-sn-glycerol (dioctadec-9-12-dienoyl, n-C18 2) + H2O + UDP-6-sulfoquinovose → H+ + Sulfoquinovosyldiacylglycerol (n-C18 2) + UDP C9H11N2O12P2  (cytosol)
   Genes: SGL_RS12975

8. Sulfoquinovosyltransferase  (n-C18 3)
   1,2-Diacyl-sn-glycerol (dioctadec-6-9-12-trienoyl, n-C18 3) + H2O + UDP-6-sulfoquinovose → H+ + Sulfoquinovosyldiacylglycerol (n-C18 3) + UDP C9H11N2O12P2  (cytosol)
   Genes: SGL_RS12975

9. Sulfoquinovosyltransferase  (n-C18 3)
   1,2-Diacyl-sn-glycerol (dioctadec-9-12-15-trienoyl, n-C18 3) + H2O + UDP-6-sulfoquinovose → H+ + Sulfoquinovosyldiacylglycerol (n-C18 3) + UDP C9H11N2O12P2  (cytosol)
   Genes: SGL_RS12975

10. Sulfoquinovosyltransferase  (n-C18 4)
   1,2-Diacyl-sn-glycerol (dioctadec-6-9-12-15-tetraenoyl, n-C18 4) + H2O + UDP-6-sulfoquinovose → H+ + Sulfoquinovosyldiacylglycerol (n-C18 4) + UDP C9H11N2O12P2  (cytosol)
   Genes: SGL_RS12975

11. UDP-6-sulfo-6-deoxyglucose sulfohydrolase, EC 3.13.1.1
   H+ + Sulfite + UDPglucose → UDP-6-sulfoquinovose + H2O  (cytosol)
   Genes: SYNPCC7942_RS02940

12. Sulfoquinovosyldiacylglycerol synthase(16:0/16:0)
   1,2-Diacyl-sn-glycerol (dihexadecanoyl, n-C16:0) + UDP-6-sulfoquinovose → H+ + Sulfoquinovosyldiacylglycerol (n-C16 0) + UDP C9H11N2O12P2  (cytosol)
   Genes: SYNPCC7942_RS02945

13. Sulfoquinovosyldiacylglycerol synthase(16:1(9Z)/16:0)
   1,2-Diacyl-sn-glycerol(16:1(9Z)/16:0) + UDP-6-sulfoquinovose → H+ + Sulfoquinovosyl diacylglycerol(16:1(9Z)/16:0) + UDP C9H11N2O12P2  (cytosol)
   Genes: SYNPCC7942_RS02945

Genes: SGL_RS12975, SGL_RS04850, SYNPCC7942_RS02940, SYNPCC7942_RS02945